Cardiolipin Biosynthesis CL(16:0/16:0/a-17:0/i-20:0) (SMP0223499)

Organism: Homo sapiens
Category: Metabolite Pathway / Metabolic

Summary
Cardiolipin (CL) is an important component of the inner mitochondrial membrane where it constitutes about 20% of the total lipid composition. It is essential for the optimal function of numerous enzymes that are involved in mitochondrial energy metabolism (Wikipedia). Cardiolipin biosynthesis occurs mainly in the mitochondria, but there also exists an alternative synthesis route for CDP-diacylglycerol that takes place in the endoplasmic reticulum. This second route may supplement this pathway. All membrane-localized enzymes are coloured dark green in the image. First, dihydroxyacetone phosphate (or glycerone phosphate) from glycolysis is used by the cytosolic enzyme glycerol-3-phosphate dehydrogenase [NAD(+)] to synthesize sn-glycerol 3-phosphate. Second, the mitochondrial outer membrane enzyme glycerol-3-phosphate acyltransferase esterifies an acyl-group to the sn-1 position of sn-glycerol 3-phosphate to form 1-acyl-sn-glycerol 3-phosphate (lysophosphatidic acid or LPA). Third, the enzyme 1-acyl-sn-glycerol-3-phosphate acyltransferase converts LPA into phosphatidic acid (PA or 1,2-diacyl-sn-glycerol 3-phosphate) by esterifying an acyl-group to the sn-2 position of the glycerol backbone. PA is then transferred to the inner mitochondrial membrane to continue cardiolipin synthesis. Fourth, magnesium-dependent phosphatidate cytidylyltransferase catalyzes the conversion of PA into CDP-diacylglycerol. Fifth, CDP-diacylglycerol--glycerol-3-phosphate 3-phosphatidyltransferase synthesizes phosphatidylglycerophosphate (PGP). Sixth, phosphatidylglycerophosphatase and protein-tyrosine phosphatase dephosphorylates PGP to form phosphatidylglycerol (PG). Last, cardiolipin synthase catalyzes the synthesis of cardiolipin by transferring a phosphatidyl group from a second CDP-diacylglycerol to PG. It requires a divalent metal cation cofactor.

Reactions among these elements
1. Dihydroxyacetone phosphate + NADH => Glycerol 3-phosphate + NAD; catalyst: Glycerol-3-phosphate dehydrogenase [NAD(+)], cytoplasmic (GPD1)

Proteins
Glycerol-3-phosphate dehydrogenase [NAD(+)], cytoplasmic (GPD1, P21695); 1-Acyl-sn-glycerol-3-phosphate acyltransferase epsilon (AGPAT5, Q9NUQ2); Phosphatidate cytidylyltransferase 2 (CDS2, O95674); CDP-diacylglycerol--glycerol-3-phosphate 3-phosphatidyltransferase, mitochondrial (PGS1, Q32NB8); Phosphatidylglycerophosphatase and protein-tyrosine phosphatase 1 (PTPMT1, Q8WUK0); Cardiolipin synthase (CRLS1, Q9UJA2); Glycerol-3-phosphate acyltransferase

Genes in the diagram
GPAM

Metabolites
CDP-DG(14:0/14:0); CDP-DG(16:0/14:0); Coenzyme A; Cytidine monophosphate; Cytidine triphosphate; Dihydroxyacetone phosphate; Glycerol 3-phosphate; Hydrogen Ion; LysoPA(16:0/0:0); NAD; NADH; Oleoyl-CoA; PA(16:0/14:0); PG(16:0/16:0); PGP(16:0/14:0); Phosphate; Pyrophosphate; Tetradecanoyl-CoA ; Water

References
PMID 16678169, PMID 21173190, PMID 22409430, PMID 18238778, PMID 16460752, PMID 24549054, PMID 7772607, PMID 14702039, PMID 17974005